2-Oxocarboxylic acid metabolism - Dolichospermum sp. DET69
KEGG pathway dot01210
Organism: Dolichospermum sp. DET69 (Prokaryotes > Bacteria > Cyanobacteriota > Dolichospermum)
Derived from the reference map by orthology, which does not show that the pathway is active here.
Only part of this genome's gene assignments is listed here.
Class: Pathway map

[Valine/isoleucine biosynthesis, pyruvate => valine / 2-oxobutanoate => isoleucine (module M00019, complete in this genome)]
Step 1: Pyruvate => (S)-2-Acetolactate. (S)-2-Acetolactate + CO2 <=> 2 Pyruvate (R00226, EC 2.2.1.6). Catalysed by acetolactate synthase I/II/III large subunit: EZY12_13940, EZY12_21775; acetolactate synthase I/III small subunit: ilvN (EZY12_08040).
Step 2: (S)-2-Acetolactate <=> 3-Hydroxy-3-methyl-2-oxobutanoic acid (R05071, EC 1.1.1.86). Catalysed by ketol-acid reductoisomerase: ilvC (EZY12_17210).
Step 3: 3-Hydroxy-3-methyl-2-oxobutanoic acid => (R)-2,3-Dihydroxy-3-methylbutanoate. (R)-2,3-Dihydroxy-3-methylbutanoate + NADP+ <=> 3-Hydroxy-3-methyl-2-oxobutanoic acid + NADPH + H+ (R04440, EC 1.1.1.86). Catalysed by ketol-acid reductoisomerase: ilvC.
- Alternative to steps 2-3: (S)-2-Acetolactate => (R)-2,3-Dihydroxy-3-methylbutanoate. (R)-2,3-Dihydroxy-3-methylbutanoate + NADP+ <=> (S)-2-Acetolactate + NADPH + H+ (R04439, EC 1.1.1.86). Catalysed by ketol-acid reductoisomerase: ilvC.
Step 4: (R)-2,3-Dihydroxy-3-methylbutanoate => 3-Methyl-2-oxobutanoic acid. (R)-2,3-Dihydroxy-3-methylbutanoate <=> 3-Methyl-2-oxobutanoic acid + H2O (R04441, EC 4.2.1.9). Catalysed by dihydroxy-acid dehydratase: ilvD (EZY12_03490).
Step 5: 3-Methyl-2-oxobutanoic acid <=> L-Valine. Reaction R01214.
Step 6: New starting compound: 2-Oxobutanoate => (S)-2-Aceto-2-hydroxybutanoate. Pyruvate + 2-Oxobutanoate <=> (S)-2-Aceto-2-hydroxybutanoate + CO2 (R08648, EC 2.2.1.6). Catalysed by acetolactate synthase I/II/III large subunit: EZY12_13940, EZY12_21775; acetolactate synthase I/III small subunit: ilvN.
Step 7: (S)-2-Aceto-2-hydroxybutanoate <=> (R)-3-Hydroxy-3-methyl-2-oxopentanoate (R05069, EC 1.1.1.86). Catalysed by ketol-acid reductoisomerase: ilvC.
Step 8: (R)-3-Hydroxy-3-methyl-2-oxopentanoate => (R)-2,3-Dihydroxy-3-methylpentanoate. (R)-2,3-Dihydroxy-3-methylpentanoate + NADP+ <=> (R)-3-Hydroxy-3-methyl-2-oxopentanoate + NADPH + H+ (R05068, EC 1.1.1.86). Catalysed by ketol-acid reductoisomerase: ilvC.
Step 9: (R)-2,3-Dihydroxy-3-methylpentanoate => (S)-3-Methyl-2-oxopentanoic acid. (R)-2,3-Dihydroxy-3-methylpentanoate <=> (S)-3-Methyl-2-oxopentanoic acid + H2O (R05070, EC 4.2.1.9). Catalysed by dihydroxy-acid dehydratase: ilvD.
Step 10: (S)-3-Methyl-2-oxopentanoic acid <=> L-Isoleucine. Reaction R02199.

[Ornithine biosynthesis, glutamate => ornithine (module M00028, complete in this genome)]
Step 1: L-Glutamate => N-Acetyl-L-glutamate. Acetyl-CoA + L-Glutamate <=> CoA + N-Acetyl-L-glutamate (R00259, EC 2.3.1.1). Catalysed by glutamate N-acetyltransferase / amino-acid N-acetyltransferase: argJ (EZY12_17365).
Step 2: N-Acetyl-L-glutamate => N-Acetyl-L-glutamate 5-phosphate. ATP + N-Acetyl-L-glutamate <=> ADP + N-Acetyl-L-glutamate 5-phosphate (R02649, EC 2.7.2.8). Catalysed by acetylglutamate kinase: argB (EZY12_05490).
Step 3: N-Acetyl-L-glutamate 5-phosphate => N-Acetyl-L-glutamate 5-semialdehyde. Reaction R03443.
Step 4: N-Acetyl-L-glutamate 5-semialdehyde => N-Acetylornithine. N-Acetylornithine + 2-Oxoglutarate <=> N-Acetyl-L-glutamate 5-semialdehyde + L-Glutamate (R02283, EC 2.6.1.11). Catalysed by acetylornithine/N-succinyldiaminopimelate aminotransferase: EZY12_17550.
Step 5: N-Acetylornithine => L-Ornithine. N-Acetylornithine + L-Glutamate <=> L-Ornithine + N-Acetyl-L-glutamate (R02282, EC 2.3.1.35). Catalysed by glutamate N-acetyltransferase / amino-acid N-acetyltransferase: argJ.

[Citrate cycle, first carbon oxidation, oxaloacetate => 2-oxoglutarate (module M00010, complete in this genome)]
Step 1: Oxaloacetate + Acetyl-CoA => Citrate. Reaction R00351.
Step 2: Citrate => Isocitrate. Citrate <=> cis-Aconitate + H2O (R01325, EC 4.2.1.3). Catalysed by aconitate hydratase 2 / 2-methylisocitrate dehydratase: acnB (EZY12_05545). Then: Isocitrate <=> cis-Aconitate + H2O (R01900, EC 4.2.1.3). Catalysed by aconitate hydratase 2 / 2-methylisocitrate dehydratase: acnB. Alternatively: Citrate <=> Isocitrate (R01324, EC 4.2.1.3). Catalysed by aconitate hydratase 2 / 2-methylisocitrate dehydratase: acnB.
Step 3: Isocitrate => 2-Oxoglutarate. Reaction R01899 then R00268 or R00267 or R00709.

[Leucine biosynthesis, 2-oxoisovalerate => 2-oxoisocaproate (module M00432, complete in this genome)]
Step 1: 3-Methyl-2-oxobutanoic acid + Acetyl-CoA => alpha-Isopropylmalate. Reaction R01213.
Step 2: alpha-Isopropylmalate => (2R,3S)-3-Isopropylmalate. alpha-Isopropylmalate <=> 2-Isopropylmaleate + H2O (R03968, EC 4.2.1.33). Catalysed by 3-isopropylmalate/(R)-2-methylmalate dehydratase large subunit: leuC (EZY12_19150); 3-isopropylmalate/(R)-2-methylmalate dehydratase small subunit: leuD (EZY12_19155). Then: (2R,3S)-3-Isopropylmalate <=> 2-Isopropylmaleate + H2O (R04001, EC 4.2.1.33). Catalysed by 3-isopropylmalate/(R)-2-methylmalate dehydratase large subunit: leuC; 3-isopropylmalate/(R)-2-methylmalate dehydratase small subunit: leuD.
Step 3: (2R,3S)-3-Isopropylmalate => 4-Methyl-2-oxopentanoate. (2R,3S)-3-Isopropylmalate + NAD+ <=> (2S)-2-Isopropyl-3-oxosuccinate + NADH + H+ (R04426, EC 1.1.1.85). Catalysed by 3-isopropylmalate dehydrogenase: leuB (EZY12_14025). Then: 4-Methyl-2-oxopentanoate + CO2 <=> (2S)-2-Isopropyl-3-oxosuccinate (R01652). Non-enzymatic.

[Pyruvate oxidation, pyruvate => acetyl-CoA (module M00307, complete in this genome)]
Step 1: Pyruvate + Thiamin diphosphate => 2-(alpha-Hydroxyethyl)thiamine diphosphate. Pyruvate + Thiamin diphosphate <=> 2-(alpha-Hydroxyethyl)thiamine diphosphate + CO2 (R00014, EC 1.2.4.1, 2.2.1.6). Catalysed by pyruvate dehydrogenase E1 component subunit alpha: pdhA (EZY12_20800); pyruvate dehydrogenase E1 component subunit beta: EZY12_23775; acetolactate synthase I/II/III large subunit: EZY12_13940, EZY12_21775; acetolactate synthase I/III small subunit: ilvN.
Step 2: 2-(alpha-Hydroxyethyl)thiamine diphosphate + Enzyme N6-(lipoyl)lysine <=> [Dihydrolipoyllysine-residue acetyltransferase] S-acetyldihydrolipoyllysine + Thiamin diphosphate (R03270, EC 1.2.4.1). Catalysed by pyruvate dehydrogenase E1 component subunit alpha: pdhA; pyruvate dehydrogenase E1 component subunit beta: EZY12_23775.
Step 3: [Dihydrolipoyllysine-residue acetyltransferase] S-acetyldihydrolipoyllysine => Acetyl-CoA + Enzyme N6-(dihydrolipoyl)lysine. Reaction R02569.
- Alternative to steps 1-3: Pyruvate => Acetyl-CoA. Pyruvate + CoA + NAD+ <=> Acetyl-CoA + CO2 + NADH + H+ (R00209, EC 1.2.1.104). Catalysed by pyruvate dehydrogenase E1 component subunit alpha: pdhA; pyruvate dehydrogenase E1 component subunit beta: EZY12_23775; dihydrolipoyl dehydrogenase: lpdA (EZY12_05040). Alternatively: 2 Reduced ferredoxin + Acetyl-CoA + CO2 + 2 H+ <=> 2 Oxidized ferredoxin + Pyruvate + CoA (R01196, EC 1.2.7.1). Catalysed by pyruvate-ferredoxin/flavodoxin oxidoreductase: nifJ (EZY12_08555), nifJ (EZY12_19555). Alternatively: Pyruvate + CoA + Oxidized flavodoxin <=> Acetyl-CoA + CO2 + Reduced flavodoxin (R10866, EC 1.2.8.1). Catalysed by pyruvate-ferredoxin/flavodoxin oxidoreductase: nifJ.
Step 4: Enzyme N6-(dihydrolipoyl)lysine => Enzyme N6-(lipoyl)lysine. Enzyme N6-(dihydrolipoyl)lysine + NAD+ <=> Enzyme N6-(lipoyl)lysine + NADH + H+ (R07618, EC 1.8.1.4). Catalysed by dihydrolipoyl dehydrogenase: lpdA.

[Isoleucine biosynthesis, pyruvate => 2-oxobutanoate (module M00535, partly present)]
Step 1: Pyruvate => (R)-2-Methylmalate. Reaction R07399.
Step 2: (R)-2-Methylmalate => 2-Methylmaleate. (R)-2-Methylmalate <=> 2-Methylmaleate + H2O (R03896, EC 4.2.1.35). Catalysed by 3-isopropylmalate/(R)-2-methylmalate dehydratase large subunit: leuC; 3-isopropylmalate/(R)-2-methylmalate dehydratase small subunit: leuD.
Step 3: 2-Methylmaleate => D-erythro-3-Methylmalate. 2-Methylmaleate + H2O <=> D-erythro-3-Methylmalate (R03898, EC 4.2.1.35). Catalysed by 3-isopropylmalate/(R)-2-methylmalate dehydratase large subunit: leuC; 3-isopropylmalate/(R)-2-methylmalate dehydratase small subunit: leuD.
Step 4: D-erythro-3-Methylmalate => 2-Oxobutanoate. 2-Oxobutanoate + CO2 + NADH + H+ <=> D-erythro-3-Methylmalate + NAD+ (R00994, EC 1.1.1.85). Catalysed by 3-isopropylmalate dehydrogenase: leuB.

[Further reactions]
- Links 2-Oxoglutarate + L-Phenylalanine and L-Glutamate + Phenylpyruvate. L-Phenylalanine + 2-Oxoglutarate <=> Phenylpyruvate + L-Glutamate (R00694, EC 2.6.1.1). Catalysed by aspartate aminotransferase: EZY12_17350.
- Links 2-Oxoglutarate + L-Tyrosine and L-Glutamate + 3-(4-Hydroxyphenyl)pyruvate. L-Tyrosine + 2-Oxoglutarate <=> 3-(4-Hydroxyphenyl)pyruvate + L-Glutamate (R00734, EC 2.6.1.1). Catalysed by aspartate aminotransferase: EZY12_17350.
- 2-Oxoglutarate => Succinyl-CoA. 2-Oxoglutarate + CoA + NAD+ <=> Succinyl-CoA + CO2 + NADH + H+ (R08549, EC 1.2.1.105). Catalysed by dihydrolipoyl dehydrogenase: lpdA.
- 2-Oxoadipate => Glutaryl-CoA. 2-Oxoadipate + CoA + NAD+ <=> Glutaryl-CoA + CO2 + NADH + H+ (R01933, EC 1.2.1.-). Catalysed by dihydrolipoyl dehydrogenase: lpdA.
- 3-Methyl-2-oxobutanoic acid => 2-Methylpropanoyl-CoA. 3-Methyl-2-oxobutanoic acid + CoA + NAD+ <=> 2-Methylpropanoyl-CoA + CO2 + NADH + H+ (R01210, EC 1.2.1.25). Catalysed by dihydrolipoyl dehydrogenase: lpdA.
- (S)-3-Methyl-2-oxopentanoic acid => (S)-2-Methylbutanoyl-CoA. (S)-3-Methyl-2-oxopentanoic acid + CoA + NAD+ <=> (S)-2-Methylbutanoyl-CoA + CO2 + NADH + H+ (R03171, EC 1.2.1.25). Catalysed by dihydrolipoyl dehydrogenase: lpdA.
- Oxaloacetate <=> L-Aspartate. L-Aspartate + 2-Oxoglutarate <=> Oxaloacetate + L-Glutamate (R00355, EC 2.6.1.1). Catalysed by aspartate aminotransferase: EZY12_17350.
- alpha-Isopropylmalate => (2R,3S)-3-Isopropylmalate. (2R,3S)-3-Isopropylmalate <=> alpha-Isopropylmalate (R10170, EC 4.2.1.33). Catalysed by 3-isopropylmalate/(R)-2-methylmalate dehydratase large subunit: leuC; 3-isopropylmalate/(R)-2-methylmalate dehydratase small subunit: leuD.
- (2R,3S)-3-Isopropylmalate => 4-Methyl-2-oxopentanoate. (2R,3S)-3-Isopropylmalate + NAD+ <=> 4-Methyl-2-oxopentanoate + CO2 + NADH + H+ (R10052, EC 1.1.1.85). Catalysed by 3-isopropylmalate dehydrogenase: leuB.
- 4-Methyl-2-oxopentanoate => 3-Methylbutanoyl-CoA. 4-Methyl-2-oxopentanoate + CoA + NAD+ <=> 3-Methylbutanoyl-CoA + CO2 + NADH + H+ (R01651, EC 1.2.1.25). Catalysed by dihydrolipoyl dehydrogenase: lpdA.
- 2-(2'-Methylthio)ethylmalic acid <=> 3-(2'-Methylthio)ethylmalic acid (R08620, EC 4.2.1.170). Catalysed by 3-isopropylmalate/(R)-2-methylmalate dehydratase large subunit: leuC.
- 2-(3'-Methylthio)propylmalic acid <=> 3-(3'-Methylthio)propylmalic acid (R08624, EC 4.2.1.170). Catalysed by 3-isopropylmalate/(R)-2-methylmalate dehydratase large subunit: leuC.
- 2-(4'-Methylthio)butylmalic acid <=> 3-(4'-Methylthio)butylmalic acid (R08628, EC 4.2.1.170). Catalysed by 3-isopropylmalate/(R)-2-methylmalate dehydratase large subunit: leuC.
- 2-(5'-Methylthio)pentylmalic acid <=> 3-(5'-Methylthio)pentylmalic acid (R08634, EC 4.2.1.170). Catalysed by 3-isopropylmalate/(R)-2-methylmalate dehydratase large subunit: leuC.
- 2-(6'-Methylthio)hexylmalic acid <=> 3-(6'-Methylthio)hexylmalic acid (R08641, EC 4.2.1.170). Catalysed by 3-isopropylmalate/(R)-2-methylmalate dehydratase large subunit: leuC.
- 2-(7'-Methylthio)heptylmalic acid <=> 3-(7'-Methylthio)heptylmalic acid (R08645, EC 4.2.1.170). Catalysed by 3-isopropylmalate/(R)-2-methylmalate dehydratase large subunit: leuC.

[Modules complete in this genome]
- Valine/isoleucine biosynthesis, pyruvate => valine / 2-oxobutanoate => isoleucine (M00019)
- Ornithine biosynthesis, glutamate => ornithine (M00028)
- Citrate cycle, first carbon oxidation, oxaloacetate => 2-oxoglutarate (M00010)
- Leucine biosynthesis, 2-oxoisovalerate => 2-oxoisocaproate (M00432)
- Pyruvate oxidation, pyruvate => acetyl-CoA (M00307)
